40091.23 (emmamglass/PATHGENN): Alanine, aspartate and glutamate metabolism
Organism: Helcococcus kunzii
11 reactions and 11 genes.
The model file names no subsystems; reactions are grouped by the subsystem or pathway that their identifiers have in BiGG, VMH, KEGG or MetaCyc, so a group may be only a fragment of its pathway.
Gene identifiers with a prefix, such as spei:EHW89_03930, appear to be sequence matches in KEGG and can belong to other species.

reaction | equation | compartment | EC | gene rule | PMID
rxn00278_c: L-Alanine:NAD+ oxidoreductase (deaminating) | H2O + NAD + L-Alanine <=> NADH + NH3 + Pyruvate + H+ | cytosol | 1.4.1.1 | spei:EHW89_03930 | -
rxn24177_c: 2-Oxosuccinamate amidohydrolase | 2-Oxosuccinamate + H2O <=> Oxaloacetate + NH3 | cytosol | 3.5.1.-, 3.5.1.3 | cthm:CFE_0449 | -
rxn31885_c: 2-Oxoglutaramate amidohydrolase | 2-Oxoglutaramate + H2O <=> NH3 + 2-Oxoglutarate | cytosol | 3.5.1.-, 3.5.1.111, 3.5.1.3 | cthm:CFE_0449 | -
rxn27889_c: GOGAT | NADP + 2 L-Glutamate <=> 2-Oxoglutarate + NADPH + L-Glutamine + H+ | cytosol | 1.4.1.13 | dtn:DTL3_1652 | -
rxn27887_c: Glutamate Dehydrogenase 2 | H2O + NADP + L-Glutamate <=> NADPH + NH3 + 2-Oxoglutarate + H+ | cytosol | 1.4.1.3, 1.4.1.4 | dtn:DTL3_1652 | -
rxn30680_c: GLUN | H2O + L-Glutamine => NH3 + L-Glutamate | cytosol | 3.5.1.2, 3.5.1.38, 6.3.5.4 | ctc:CTC_01706 or aarg:Aargi30884_09510 or haxi:HAALTHF_04080n or bip:Bint_2269 | -
rxn32371_c: Glucosamine--Fructose-6-Phosphate Aminotransferase (Isomerizing) | L-Glutamine + D-fructose-6-phosphate <=> L-Glutamate + D-Glucosamine phosphate | cytosol | 2.6.1.16 | mas:Mahau_0167 | -
rxn00504_c: (S)-1-Pyrroline-5-Carboxylate:Nadp+ Oxidoreductase | 2 H2O + NADP + 1-Pyrroline-5-carboxylate => NADPH + L-Glutamate + H+ | cytosol | 1.5.1.12 | - | -
rxn00347_c: L-Aspartate ammonia-lyase | L-Aspartate <=> NH3 + Fumarate | cytosol | 3.5.1.38, 4.3.1.1 | nev:NTE_00759 | -
rxn00340_c: L-Aspartate:ammonia ligase (AMP-forming) | ATP + NH3 + L-Aspartate => L-Asparagine + PPi + AMP + 2 H+ | cytosol | 6.3.1.1, 6.3.5.4 | lgo:JCM16774_1467 | -
rxn30618_c: ASNN | H2O + L-Asparagine => NH3 + L-Aspartate | cytosol | 3.5.1.1, 3.5.1.38 | oan:Oant_0630 | -

Genes: dtn:DTL3_1652, nev:NTE_00759, ctc:CTC_01706, aarg:Aargi30884_09510, haxi:HAALTHF_04080n, bip:Bint_2269, mas:Mahau_0167, lgo:JCM16774_1467, spei:EHW89_03930, oan:Oant_0630, cthm:CFE_0449